One subsystem of Lactobacillus sp. HMSC072E07 (Tjmoutinho/Lactobacillus), a genome-scale metabolic model of Lactobacillus sp. HMSC072E07: 9 reactions and 10 genes.
The model file names no subsystems; reactions are grouped by the subsystem or pathway that their identifiers have in BiGG, VMH, KEGG or MetaCyc, so a group may be only a fragment of its pathway.

1. ATP:(R)-mevalonate 5-phosphotransferase, EC 2.7.1.36
   ATP + Mevalonic acid <=> ADP + H+ + 5-phosphomevalonate  (cytosol)
   Genes: 1715100_._3_._peg_._2786

2. ATP:(R)-5-phosphomevalonate phosphotransferase, EC 2.7.4.2
   ATP + H+ + 5-phosphomevalonate <=> ADP + 5-diphosphomevalonate  (cytosol)
   Genes: 1715100_._3_._peg_._2878

3. ATP:(R)-5-diphosphomevalonate carboxy-lyase (adding ATP; isopentenyl-diphosphate-forming), EC 4.1.1.33
   ATP + 5-diphosphomevalonate => ADP + Phosphate + CO2 + Isopentenyldiphosphate  (cytosol)
   Genes: 1715100_._3_._peg_._2785

4. trans,trans-Farnesyl-diphosphate:isopentenyl-diphosphate farnesyltranstransferase, EC 2.5.1.29
   Isopentenyldiphosphate + Farnesyldiphosphate => PPi + H+ + Geranylgeranyl diphosphate  (cytosol)
   Genes: (1715100_._3_._peg_._1223 or 1715100_._3_._peg_._1456) or 1715100_._3_._peg_._1224

5. Isopentenyl-diphosphate delta3-delta2-isomerase, EC 5.3.3.2
   Isopentenyldiphosphate <=> DMAPP  (cytosol)
   Genes: 1715100_._3_._peg_._2784

6. Dimethylallyl-diphosphate:isopentenyl-diphosphate, EC 2.5.1.1
   Isopentenyldiphosphate + DMAPP => PPi + H+ + Geranyldiphosphate  (cytosol)
   Genes: 1715100_._3_._peg_._775

7. Geranyl-diphosphate:isopentenyl-diphosphate geranyltrans-transferase, EC 2.5.1.10
   Isopentenyldiphosphate + Geranyldiphosphate => PPi + H+ + Farnesyldiphosphate  (cytosol)
   Genes: 1715100_._3_._peg_._775 or 1715100_._3_._peg_._775

8. Undecaprenyl diphosphate synthase, EC 2.5.1.31
   8 Isopentenyldiphosphate + Farnesyldiphosphate <=> 8 PPi + 8 H+ + Bactoprenyl diphosphate  (cytosol)
   Genes: 1715100_._3_._peg_._2652

9. (R)-Mevalonate:NAD+ oxidoreductase (CoA-acetylating), EC 1.1.1.88
   2 NAD + CoA + Mevalonic acid <=> 2 NADH + 2 H+ + HMG-CoA  (cytosol)
   Genes: 1715100_._3_._peg_._2540

Subsystem: Terpenoid backbone biosynthesis